Alanine and aspartate metabolism in Streptococcus agalactiae BSU442
Subsystem of AGORA2 Streptococcus agalactiae BSU442, a genome-scale metabolic model of Streptococcus agalactiae BSU442, version 2.01. It holds 8 reactions and 8 genes.

reaction | equation | compartment | EC | gene rule | PMID
Alanine Racemase | L-alanine ⇌ D-alanine | cytosol | 5.1.1.1 | 1154826.3.1824.peg | -
D-alanine--D-alanine ligase (EC 6.3.2.4) | 2 D-alanine + ATP → ADP + D-Alanyl-D-alanine + H+ + phosphate | cytosol | 6.3.2.4 | - | -
N-Acetyl-L-Aspartate Amidohydrolase | N-acetyl-L-aspartate(2-) + H2O → Acetate + L-aspartate | cytosol | 3.5.1.15 | SAG0097_RS112555 | -
argininosuccinate synthase, reversible | L-aspartate + ATP + L-citrulline ⇌ AMP + N(omega)-(L-Arginino)succinate + H+ + Diphosphate | cytosol | 6.3.4.5 | 1154826.3.1567_23.peg | -
Argininosuccinate Lyase | N(omega)-(L-Arginino)succinate ⇌ L-arginine + Fumarate | cytosol | 4.3.2.1 | 1154826.3.1351_25.peg or 1154826.3.1568_26.peg | -
asparagine synthetase | L-aspartate + ATP + Ammonium → AMP + L-asparagine + H+ + Diphosphate | cytosol | 6.3.1.1 | 1154826.3.148.peg | -
L-Asparagine Amidohydrolase / Cyanoamino Acid Metabolism / Nitrogen Metabolism Ec:3.5.1.1 Ec:3.5.1.38 | L-asparagine + H2O → L-aspartate + Ammonium | cytosol | 3.5.1.38 | 1154826.3.1830_15.peg | -
Aspartate Transaminase | 2-Oxoglutarate + L-aspartate ⇌ L-glutamate + Oxaloacetate | cytosol | 2.6.1.1 | 1154826.3.1576.peg | -